One subsystem of AGORA2 Salmonella enterica subsp enterica serovar Enteritidis str CDC 2010K 1795, a genome-scale metabolic model of Salmonella enterica subsp enterica serovar Enteritidis str CDC 2010K 1795, version 2.01: 20 reactions and 22 genes.

1. Methyltransferase, EC 2.1.1.-
   5 Methyltetrahydropteroyltri L glutamate + S-Adenosyl-L-homocysteine + H+ ⇌ S-Adenosyl-L-methionine + Tetrahydropteroyltri L glutamate  (cytosol)
   Genes: SEEE1795_RS36920

2. S-adenosylhomocysteine nucleosidase reversible, EC 3.2.2.9
   S-Adenosyl-L-homocysteine + H2O ⇌ Adenine + S-Ribosyl-L-homocysteine  (cytosol)
   Genes: SEEE1795_RS27555 and SEEE1795_RS27555

3. S-ribosylhomocysteine cleavage enzyme, EC 4.4.1.21
   S-Ribosyl-L-homocysteine → 4,5-dihydroxy-2,3-pentanedione + L-homocysteine  (cytosol)
   Genes: SEEE1795_RS41495

4. Cystathionine Beta-Synthase, EC 4.2.1.22
   L-homocysteine + L-serine → L-cystathionine + H2O  (cytosol)
   Genes: 886720.3.1486_7.peg or 886720.3.161_5.peg

5. cystathionine b-lyase, EC 4.4.1.8
   L-cystathionine + H2O → L-homocysteine + Ammonium + Pyruvate  (cytosol)
   Genes: 886720.3.2436_18.peg

6. Methionine Synthase, EC 2.1.1.13
   5-Methyltetrahydrofolate + L-homocysteine → H+ + L-methionine + 5,6,7,8-Tetrahydrofolate  (cytosol)
   Genes: 886720.3.2873.peg

7. Methionine Adenosyltransferase, EC 2.5.1.6
   ATP + H2O + L-methionine → S-Adenosyl-L-methionine + phosphate + Diphosphate  (cytosol)
   Genes: SEEE1795_RS35100

8. L-methionine-S-oxide reductase, reversible, EC 1.8.4.13, 1.8.4.14
   L-Methionine Sulfoxide + Reduced thioredoxin ⇌ H2O + L-methionine + Oxidized thioredoxin  (cytosol)
   Genes: SEEE1795_RS38565

9. cysteine synthase (Thiosulfate), EC 2.5.1.47
   O-Acetyl-L-serine + Reduced thioredoxin + thiosulfate(2-) ⇌ Acetate + L-cysteine + H+ + Sulfite + Oxidized thioredoxin  (cytosol)
   Genes: SEEE1795_RS24750

10. Cysteine Desulfhydrase, EC 4.4.1.1
   L-cysteine + H2O → Hydrogen sulfide + Ammonium + Pyruvate  (cytosol)
   Genes: SEEE1795_RS35450

11. cysteine synthase, EC 2.5.1.47
   O-Acetyl-L-serine + Hydrogen sulfide → Acetate + L-cysteine + H+  (cytosol)
   Genes: 886720.3.1486_7.peg or 886720.3.161_5.peg

12. O-Acetyl-L-homoserine succinate-lyase (adding cysteine), EC 2.5.1.48
   O-Acetyl-L-homoserine + L-cysteine → Acetate + L-cystathionine + H+  (cytosol)
   Genes: 886720.3.3960.peg

13. O-succinylhomoserine lyase reversible, EC 4.2.99.9
   L-cysteine + O-Succinyl-L-homoserine ⇌ L-cystathionine + H+ + Succinate  (cytosol)
   Genes: SEEE1795_RS42555

14. O-succinylhomoserine lyase (elimination), reversible, EC 4.2.99.9
   H2O + O-Succinyl-L-homoserine ⇌ 2-Oxobutanoate + H+ + Ammonium + Succinate  (cytosol)
   Genes: SEEE1795_RS42555

15. 5 methyltetrahydropteroyltriglutamate homocysteine S methyltransferase, EC 2.1.1.14
   5 Methyltetrahydropteroyltri L glutamate + L-homocysteine → L-methionine + Tetrahydropteroyltri L glutamate  (cytosol)
   Genes: 886720.3.2730_18.peg

16. homoserine O-succinyltransferase, EC 2.3.1.46
   L-homoserine + Succinyl-CoA → CoA + O-Succinyl-L-homoserine  (cytosol)
   Genes: 886720.3.2865.peg

17. RE3009C
   Phosphoadenosine phosphosulfate + Reduced thioredoxin → 2 H+ + adenosine 3,5-bismonophosphate(4-) + Sulfite + Oxidized thioredoxin  (cytosol)
   Genes: unknown gene and SEEE1795_RS34355

18. Serine acetyltransferase (EC 2.3.1.30)
   Acetyl-CoA + L-serine → O-Acetyl-L-serine + CoA  (cytosol)
   Genes: 886720.3.1948_1.peg

19. 2-keto-4-methylthiobutyrate transamination, EC 2.6.1.5, 2.6.1.57
   2-keto-4-methylthiobutyrate + L-glutamate → 2-Oxoglutarate + L-methionine  (cytosol)
   Genes: SEEE1795_RS30315

20. L-Serine Ammonia-Lyase Ec:4.3.1.17
   L-serine → Ammonium + Pyruvate  (cytosol)
   Genes: (SEEE1795_RS43500 or SEEE1795_RS34505 or SEEE1795_RS35845 or SEEE1795_RS37200) and (SEEE1795_RS34505 or SEEE1795_RS35845 or SEEE1795_RS37200 or SEEE1795_RS43500)

Genes: SEEE1795_RS36920, SEEE1795_RS27555, SEEE1795_RS35450, 886720.3.1486_7.peg, 886720.3.161_5.peg, SEEE1795_RS24750, 886720.3.2436_18.peg, 886720.3.2865.peg, SEEE1795_RS35100, 886720.3.3960.peg, 886720.3.2873.peg, SEEE1795_RS38565, 886720.3.2730_18.peg, SEEE1795_RS34355, SEEE1795_RS41495, 886720.3.1948_1.peg, SEEE1795_RS42555, SEEE1795_RS30315, SEEE1795_RS43500, SEEE1795_RS34505, SEEE1795_RS35845, SEEE1795_RS37200

Subsystem: Methionine and cysteine metabolism